Histidine metabolism in Lactobacillus johnsonii
Subsystem of Lactobacillus johnsonii strain DPPM (Tjmoutinho/Lactobacillus), a genome-scale metabolic model of Lactobacillus johnsonii. It holds 4 reactions and 7 genes.
The model file names no subsystems; reactions are grouped by the subsystem or pathway that their identifiers have in BiGG, VMH, KEGG or MetaCyc, so a group may be only a fragment of its pathway.

reaction | equation | compartment | EC | gene rule | PMID
beta-Alanyl-N(pai)-methyl-L-histidine hydrolase | H2O + Anserine <=> beta-Alanine + 1-Methylhistidine | cytosol | 3.4.13.20, 3.4.13.5 | 33959_._354_._peg_._1885 | -
N-Formyl-L-aspartate amidohydrolase | H2O + N-Formyl-L-aspartate <=> L-Aspartate + Formate | cytosol | 3.5.1.15, 3.5.1.8 | 33959_._354_._peg_._274 | -
L-histidine carboxy-lyase (histamine-forming) | H+ + L-Histidine <=> CO2 + Histamine | cytosol | 4.1.1.22, 4.1.1.28 | 33959_._354_._peg_._270 or 33959_._354_._peg_._271 or 33959_._354_._peg_._272 or 33959_._354_._peg_._273 | -
5-Formiminotetrahydrofolate:L-glutamate N-formiminotransferase | L-Glutamate + 5-Formiminotetrahydrofolate <=> Tetrahydrofolate + N-Formimino-L-glutamate | cytosol | 2.1.2.5 | 33959_._354_._peg_._666 | -

Genes: 33959_._354_._peg_._1885, 33959_._354_._peg_._274, 33959_._354_._peg_._270, 33959_._354_._peg_._271, 33959_._354_._peg_._272, 33959_._354_._peg_._273, 33959_._354_._peg_._666